EMBL GEMs Culturomica massiliensis Marseille P2698: Fatty Acid Metabolism
Organism: Culturomica massiliensis Marseille P2698
4 reactions.
The model file names no subsystems; reactions are grouped by the subsystem or pathway that their identifiers have in BiGG, VMH, KEGG or MetaCyc, so a group may be only a fragment of its pathway.

- ATP + 9 CoA + 7 FAD + 8 H2O + 8 NAD+ + Octadecenoate (n-C18:1) -> 9 Acetyl-CoA + AMP + 7 FADH2 + 8 H+ + 8 NADH + Diphosphate in the cytosol. FAO10, no gene assigned.
- ATP + 8 CoA + 6 FAD + 7 H2O + Hexadecenoate (n-C16:1) + 7 NAD+ -> 8 Acetyl-CoA + AMP + 6 FADH2 + 7 H+ + 7 NADH + Diphosphate in the cytosol. FAO11, no gene assigned.
- H2O + Phosphatidylethanolamine (dioctadecanoyl, n-C18:0) -> 2-Acyl-sn-glycero-3-phosphoethanolamine (n-C18:0) + H+ + Octadecanoate (n-C18:0) in the cytosol. PLIPA1E180 (EC 3.1.1.32), no gene assigned.
- ATP + 9 CoA + 8 FAD + 8 H2O + 8 NAD+ + Octadecanoate (n-C18:0) -> 9 Acetyl-CoA + AMP + 8 FADH2 + 8 H+ + 8 NADH + Diphosphate in the cytosol. Fatty acid oxidation (octadecanoate), no gene assigned.